1313.39228 (emmamglass/Bacterial_Pathogens_GENRE_Database): D-Alanine metabolism
Organism: an organism or community that the file does not name
3 reactions and 5 genes.
The model file names no subsystems; reactions are grouped by the subsystem or pathway that their identifiers have in BiGG, VMH, KEGG or MetaCyc, so a group may be only a fragment of its pathway.
Identifiers like ckp:ckrop_1741 are KEGG genes, often of other species, which seem to stand in for this genome's matching genes.

reaction | equation | compartment | EC | gene rule | PMID
ALAR | L-Alanine <=> D-Alanine | cytosol | 5.1.1.1 | ckp:ckrop_1741 or spng:HMPREF1038_01678 | -
D-Alanine:poly(ribitol phosphate) ligase (AMP-forming) | D-Alanine + (Ribitol phosphate)n + ATP <=> O-D-Alanyl-poly(ribitol phosphate) + PPi + AMP + H+ | cytosol | 6.1.1.13 | spn:SP_2174 or snp:SPAP_2227 | -
ALAALAr | ATP + 2 D-Alanine => ADP + Phosphate + H+ + Ala-Ala | cytosol | 6.3.2.4 | stv:V470_02585 | -

Genes: spn:SP_2174, snp:SPAP_2227, stv:V470_02585, ckp:ckrop_1741, spng:HMPREF1038_01678